One subsystem of KBase model GCF_000226295.1, a genome-scale metabolic model of Chloracidobacterium thermophilum B: 10 reactions and 14 genes.
The model file names no subsystems; reactions are grouped by the subsystem or pathway that their identifiers have in BiGG, VMH, KEGG or MetaCyc, so a group may be only a fragment of its pathway.

1. N-Acetyl-D-glucosamine-6-phosphate amidohydrolase, EC 3.5.1.25
   H2O + N-Acetyl-D-glucosamine 6-phosphate ⇌ Acetate + D-Glucosamine phosphate  (cytosol)
   Genes: CABTHER_RS16230

2. D-Glucosamine 1-phosphate 1,6-phosphomutase, EC 5.4.2.10
   D-Glucosamine1-phosphate ⇌ D-Glucosamine phosphate  (cytosol)
   Genes: CABTHER_RS11060 and CABTHER_RS01075 and CABTHER_RS05170

3. UDP-N-acetylmuramate:NADP+ oxidoreductase, EC 1.1.1.158, 1.3.1.98
   NADP + UDP-MurNAc ⇌ NADPH + H+ + UDP-N-acetylglucosamine enolpyruvate  (cytosol)
   Genes: CABTHER_RS03180

4. Phosphoenolpyruvate:UDP-N-acetyl-D-glucosamine 1-carboxyvinyl-transferase, EC 2.5.1.7
   UDP-N-acetylglucosamine + Phosphoenolpyruvate ⇌ Phosphate + UDP-N-acetylglucosamine enolpyruvate  (cytosol)
   Genes: CABTHER_RS10425

5. chitobiose N-acetylglucosaminohydrolase, EC 3.2.1.52
   H2O + Chitobiose → 2 N-Acetyl-D-glucosamine  (cytosol)
   Genes: CABTHER_RS07575

6. Acetyl-CoA:D-glucosamine-1-phosphate N-acetyltransferase, EC 2.3.1.157
   Acetyl-CoA + D-Glucosamine1-phosphate → CoA + H+ + N-Acetyl-D-glucosamine1-phosphate  (cytosol)
   Genes: CABTHER_RS01080

7. UTP:N-acetyl-alpha-D-glucosamine-1-phosphate uridylyltransferase, EC 2.7.7.23
   UTP + N-Acetyl-D-glucosamine1-phosphate ⇌ PPi + UDP-N-acetylglucosamine  (cytosol)
   Genes: CABTHER_RS01080

8. UDP-N-acetyl-D-glucosamine 2-epimerase, EC 3.2.1.183, 5.1.3.14
   H2O + UDP-N-acetylglucosamine → UDP + N-Acetyl-D-mannosamine  (cytosol)
   Genes: CABTHER_RS10390

9. UDP-N-acetyl-D-glucosamine 4-epimerase, EC 5.1.3.2, 5.1.3.7
   UDP-N-acetylglucosamine ⇌ UDP-N-acetyl-D-galactosamine  (cytosol)
   Genes: CABTHER_RS14880 and CABTHER_RS12215 and CABTHER_RS03780 and CABTHER_RS12775 and CABTHER_RS14890

10. UDP-N-acetyl-D-glucosamine 2-epimerase, EC 5.1.3.14
   UDP-N-acetylglucosamine ⇌ UDP-N-acetyl-D-mannosamine  (cytosol)
   Genes: CABTHER_RS10390

Genes: CABTHER_RS10390, CABTHER_RS14880, CABTHER_RS12215, CABTHER_RS03780, CABTHER_RS12775, CABTHER_RS14890, CABTHER_RS16230, CABTHER_RS03180, CABTHER_RS10425, CABTHER_RS07575, CABTHER_RS01080, CABTHER_RS11060, CABTHER_RS01075, CABTHER_RS05170

Subsystem: Amino sugar and nucleotide sugar metabolism